Cysteine and methionine metabolism in Saccharomyces cerevisiae S288C
Subsystem of Model Exported from COBRA Toolbox (hongzhonglu/yeast_GEM_multi_omics_analysis), a genome-scale metabolic model of Saccharomyces cerevisiae S288C. It holds 22 reactions and 26 genes.

- 5'-S-methyl-5'-thioadenosine + phosphate -> adenine + S-methyl-5-thio-alpha-D-ribose 1-phosphate in the cytoplasm. 5'-methylthioadenosine phosphorylase, encoded by MEU1.
- S-methyl-5-thio-alpha-D-ribose 1-phosphate <-> S-methyl-5-thio-D-ribulose 1-phosphate in the cytoplasm. 5-methylthioribose-1-phosphate isomerase, encoded by MRI1.
- S-methyl-5-thio-D-ribulose 1-phosphate -> 5-(methylsulfanyl)-2,3-dioxopentyl phosphate + H2O in the cytoplasm. 5-methylthio-5-deoxy-D-ribulose 1-phosphate dehydratase, encoded by MDE1. MetaNetX ID curated (PR #220)
- 5-(methylsulfanyl)-2,3-dioxopentyl phosphate + 3 H2O -> 4-methylthio-2-oxobutanoate + formate + 6 H+ + phosphate in the cytoplasm. 2,3-diketo-5-methylthio-1-phosphopentane degradation reaction, encoded by UTR4 and ADI1.
- 4-methylthio-2-oxobutanoate + L-glutamate -> 2-oxoglutarate + L-methionine in the cytoplasm. 2-keto-4-methylthiobutyrate transamination, encoded by BAT1 or BAT2 or ARO8 or ARO9.
- 2-oxobutanoate + L-glutamate <-> 2-oxoglutarate + 2-aminobutanoate in the cytoplasm. 2-aminobutanoate:2-oxoglutarate aminotransferase, no gene assigned. added after the Biolog update (PR #149); 2-aminobutanoate_N Source
- ATP + H2O + L-methionine -> diphosphate + phosphate + S-adenosyl-L-methionine in the cytoplasm. methionine adenosyltransferase, encoded by SAM2 or SAM1.
- L-homocysteine + S-adenosyl-L-methionine -> H+ + L-methionine + S-adenosyl-L-homocysteine in the cytoplasm. homocysteine S-methyltransferase, encoded by MHT1 or SAM4.
- H2O + N(alpha)-acetyl-L-methionine <-> acetate + L-methionine in the cytoplasm. N-Acyl-Aliphatic-L-Amino Acid Amidohydrolase, no gene assigned. added after the Biolog update (PR #149); N(alpha)-acetyl-L-methionine_S Source
- H2O + S-adenosyl-L-homocysteine -> adenosine + L-homocysteine in the cytoplasm. adenosylhomocysteinase, encoded by SAH1.
- 5-methyltetrahydrofolate + L-homocysteine -> L-methionine + THF in the cytoplasm. methionine synthase, encoded by MET6. model.S(601,584) curated (PR #222)
- hydrogen sulfide + O-succinyl-L-homoserine <-> L-homocysteine + succinate in the cytoplasm. O4-succinyl-L-homoserine:hydrogen sulfide S-(3-amino-3-carboxypropyl)transferase; O-succinyl-L-homoserine succinate-lyase (adding hydrogen sulfide), encoded by STR2 or HSU1 or YML082W.
- L-cysteine + O-succinyl-L-homoserine <-> H+ + L-cystathionine + succinate in the cytoplasm. O-succinylhomoserine lyase (L-cysteine), encoded by HSU1 or YML082W or CYS3.
- H2O + L-cystathionine -> 2-oxobutanoate + ammonium + L-cysteine in the cytoplasm. cystathionine g-lyase, encoded by CYS3.
- coenzyme A + H+ + N-acetyl-L-cysteine <-> acetyl-CoA + L-cysteine in the cytoplasm. Amino-Acid N-Acetyltransferase, no gene assigned.
- acetyl-CoA + L-homoserine -> coenzyme A + O-acetyl-L-homoserine in the cytoplasm. homoserine O-trans-acetylase, encoded by MET2.
- hydrogen sulfide + O-acetyl-L-homoserine -> acetate + L-homocysteine in the cytoplasm. O-acetylhomoserine (thiol)-lyase, encoded by MET17. model.S(601,655) curated (PR #222)
- acetyl-CoA + L-serine -> coenzyme A + O-acetyl-L-serine in the cytoplasm. serine O-acetyltransferase, encoded by ARD1 and NAT1 and NAT5.
- H2O + O-succinyl-L-homoserine -> 2-oxobutanoate + ammonium + H+ + succinate in the cytoplasm. O-Succinyl-L-homoserine succinate-lyase (deaminating; 2-oxobutanoate-forming), encoded by HSU1 or YML082W. added after new annotation (PR #142) | rxnDirection curated (PR #227)
- S-sulfanyl-[L-cysteine desulfurase] + [disordered-form [Fe-S] cluster scaffold protein] -> S-sulfanyl-[cysteine desulfurase]-[disordered-form scaffold protein] complex in the cytoplasm. Iron sulfur cluster assembly protein 2, mitochondrial (Iron sulfur cluster scaffold protein 2), encoded by ISU2 or ISU1. added after new annotation (PR #142)
- H2O + 3-sulfino-L-alanine -> H+ + L-alanine + sulphite in the cytoplasm. 3-Sulfino-L-alanine 4-carboxy-lyase, no gene assigned.
- H2O + L-cysteate -> ammonium + H+ + pyruvate + sulphite in the cytoplasm. L-cysteate bisulfite-lyase (deaminating), no gene assigned.